One subsystem of AGORA2 Salmonella enterica subsp enterica serovar Enteritidis str 607308 16, a genome-scale metabolic model of Salmonella enterica subsp enterica serovar Enteritidis str 607308 16, version 2.01: 13 reactions and 14 genes.

reaction | equation | compartment | EC | gene rule | PMID
4-amino-5-hydroxymethyl-2-methylpyrimidine synthetase | 5-amino-1-(5-phospho-D-ribosyl)imidazole + H2O -> 4-Amino-5-hydroxymethyl-2-methylpyrimidine + glycolaldehyde + 0.5 O2 + phosphate | cytosol | - | SEEE0816_RS39560 | -
hydroxymethylpyrimidine kinase (ATP) | 4-Amino-5-hydroxymethyl-2-methylpyrimidine + ATP -> 4-Amino-2-methyl-5-phosphomethylpyrimidine + ADP + H+ | cytosol | 2.7.1.49 | SEEE0816_RS34215 | -
phosphomethylpyrimidine kinase | 4-Amino-2-methyl-5-phosphomethylpyrimidine + ATP -> 2-Methyl-4-amino-5-hydroxymethylpyrimidine diphosphate + ADP | cytosol | 2.7.4.7 | 887068.3.2075_18.peg | -
thiamine-phosphate diphosphorylase | 2-Methyl-4-amino-5-hydroxymethylpyrimidine diphosphate + 4-Methyl-5-(2-phosphoethyl)-thiazole + H+ -> Diphosphate + Thiamin monophosphate | cytosol | 2.5.1.3 | SEEE0816_RS39565 | -
thiamine-phosphate kinase | ATP + Thiamin monophosphate -> ADP + Thiamine diphosphate | cytosol | 2.7.4.16 | SEEE0816_RS35910 | -
Thiamine-phosphate diphosphorylase | 2-Methyl-4-amino-5-hydroxymethylpyrimidine diphosphate + 4-Methyl-5-[2-(phosphonooxy)ethyl]-1,3-thiazole-2-carboxylate + 2 H+ <-> CO2 + Diphosphate + Thiamin monophosphate | cytosol | - | 887068.3.3240_5.peg | -
4-amino-2-methyl-5-phosphomethylpyrimidine synthetase | 5-amino-1-(5-phospho-D-ribosyl)imidazole + H2O + NAD+ -> 4-Amino-2-methyl-5-phosphomethylpyrimidine + 2 Formate + 3 H+ + NADH | cytosol | - | - | -
4-amino-2-methyl-5-phosphomethylpyrimidine synthetase | 5-amino-1-(5-phospho-D-ribosyl)imidazole + S-Adenosyl-L-methionine -> 4-Amino-2-methyl-5-phosphomethylpyrimidine + carbon monoxide + 5-Deoxyadenosine + Formate + 2 H+ + L-methionine | cytosol | - | 887068.3.3239_16.peg | -
hydroxyethylthiazole kinase | 4-Methyl-5-(2-hydroxyethyl)-thiazole + ATP -> 4-Methyl-5-(2-phosphoethyl)-thiazole + ADP + H+ | cytosol | 2.7.1.50 | SEEE0816_RS34220 | -
tRNA uracil 4-sulfurtransferase | Adenylyl-[ThiS protein] + S-sulfanylcysteine-[IscS protein] + NADPH <-> AMP + HS-[IscS protein] + NADP+ + Thiocarboxy-[ThiS protein] | cytosol | - | 887068.3.2440_21.peg | -
Thiazole synthase | 1-deoxy-D-xylulose 5-phosphate + Iminoglycine + Thiocarboxy-[ThiS protein] <-> 2-[(2R,5Z)-2-Carboxy-4-methylthiazol-5(2H)-ylidene]ethyl phosphate + 2 H2O + H+ + [ThiS protein] | cytosol | - | 887068.3.3243.peg | -
thiazole phosphate synthesis | ATP + L-cysteine + 1-deoxy-D-xylulose 5-phosphate + L-tyrosine -> 4-Hydroxy-benzyl alcohol + 4-Methyl-5-(2-phosphoethyl)-thiazole + L-alanine + AMP + CO2 + H2O + H+ + Diphosphate | cytosol | - | unknown gene and SEEE0816_RS39570 and SEEE0816_RS39580 and unknown gene and SEEE0816_RS39575 and unknown gene | -
thiamine kinase | ATP + Thiamin -> ADP + H+ + Thiamin monophosphate | cytosol | 2.7.1.89 | SEEE0816_RS36850 | -

Subsystem: Thiamine metabolism